AGORA2 Helicobacter pylori HP260BFii: Reactions with no subsystem
Organism: Helicobacter pylori HP260BFii
1 reaction.

1. bio1
   0.0030965 10-Formyltetrahydrofolate + 0.0030965 2-Demethylmenaquinone 8 + 0.0030965 5-Methyltetrahydrofolate + 0.0030965 acyl carrier protein + 0.025011 Peptidoglycan polymer (n subunits) + 0.0030965 Adenosylcobalamin + 0.42793 L-alanine + 0.0030965 S-Adenosyl-L-methionine + 0.2467 L-arginine + 0.20083 L-asparagine + 0.20083 L-aspartate + 40.1102 ATP + 0.0030965 calcium(2+) + 0.0030965 Chloride + 0.010648 cardiolipin (tetraoctadecanoyl, n-C18:0) + 0.010648 cardiolipin (14-methyl-hexadecanoyl, anteiso-C17) + 0.010648 cardiolipin (15-methyl-hexadecanoyl, iso-C17) + 0.0030965 CoA + 0.0030965 Co2+ + 0.025011 core oligosaccharide lipid A + 0.084104 CTP + 0.0030965 Cu2+ + 0.076147 L-cysteine + 0.019419 dATP + 0.012626 dCTP + 0.012626 dGTP + DNA replication + 0.02504 dTDP-L-rhamnose + 0.019419 dTTP + 0.0030965 FAD + 0.0030965 Fe2+ + 0.0030965 Fe3+ + 0.21909 L-glutamine + 0.21909 L-glutamate + 0.50987 Glycine + 0.0030965 Reduced glutathione + 0.13541 GTP + 35.5403 H2O + 0.079264 L-histidine + 0.2418 L-isoleucine + 0.0030965 potassium + 0.02504 KDO(2)-lipid IV(A) with laurate + 0.37539 L-leucine + 0.28544 L-lysine + 0.1278 L-methionine + 0.0030965 magnesium + 0.0030965 Mn2+ + 0.0030965 Menaquinone 8 + 0.0030965 NAD+ + 0.0030965 NADP+ + 0.010648 phosphatidylethanolamine (dioctadecanoyl, n-C18:0) + 0.010648 Phosphatidylethanolamine (14-methyl-hexadecanoyl, anteiso-C17) + 0.010648 Phosphatidylethanolamine (15-methyl-hexadecanoyl, iso-C17) + 0.010648 Phosphatidylglycerol (dioctadecanoyl, n-C18:0) + 0.010648 Phosphatidylglycerol (14-methyl-hexadecanoyl, anteiso-C17) + 0.010648 Phosphatidylglycerol (15-methyl-hexadecanoyl, iso-C17) + 0.15452 L-phenylalanine + 0.0030965 Protoheme + 0.18435 L-proline + Protein biosynthesis + 0.0030965 Putrescine + 0.0030965 Pyridoxal 5-phosphate + 0.0030965 Ubiquinone-8 + 0.0030965 Riboflavin + RNA transcription + 0.17946 L-serine + 0.0030965 Siroheme + 0.0030965 sulfate + 0.0030965 Spermidine + 0.0030965 5,6,7,8-Tetrahydrofolate + 0.0030965 Thiamine diphosphate + 0.21107 L-threonine + 0.047202 L-tryptophan + 0.12068 L-tyrosine + 0.025011 Undecaprenyl diphosphate + 0.090832 UTP + 0.35223 L-valine + 0.0030965 Zinc → 0.025011 Peptidoglycan polymer (n-1 subunits) + 40 ADP + 0.0030965 apoprotein + Produced biomass + 0.0030965 Cobinamide + 0.0030965 5,6-Dimethylbenzimidazole + 40 H+ + 39.9969 phosphate + 0.48461 Diphosphate  (cytoplasm)